Cardiolipin Biosynthesis CL(a-13:0/a-25:0/i-19:0/a-21:0)[rac] (SMP0425815)

Organism: Mus musculus
Category: Metabolite Pathway / Metabolic

Description
Cardiolipin (CL) is an important component of the inner mitochondrial membrane where it constitutes about 20% of the total lipid composition. It is essential for the optimal function of numerous enzymes that are involved in mitochondrial energy metabolism (Wikipedia). Cardiolipin biosynthesis occurs mainly in the mitochondria, but there also exists an alternative synthesis route for CDP-diacylglycerol that takes place in the endoplasmic reticulum. This second route may supplement this pathway. All membrane-localized enzymes are coloured dark green in the image. First, dihydroxyacetone phosphate (or glycerone phosphate) from glycolysis is used by the cytosolic enzyme glycerol-3-phosphate dehydrogenase [NAD(+)] to synthesize sn-glycerol 3-phosphate. Second, the mitochondrial outer membrane enzyme glycerol-3-phosphate acyltransferase esterifies an acyl-group to the sn-1 position of sn-glycerol 3-phosphate to form 1-acyl-sn-glycerol 3-phosphate (lysophosphatidic acid or LPA). Third, the enzyme 1-acyl-sn-glycerol-3-phosphate acyltransferase converts LPA into phosphatidic acid (PA or 1,2-diacyl-sn-glycerol 3-phosphate) by esterifying an acyl-group to the sn-2 position of the glycerol backbone. PA is then transferred to the inner mitochondrial membrane to continue cardiolipin synthesis. Fourth, magnesium-dependent phosphatidate cytidylyltransferase catalyzes the conversion of PA into CDP-diacylglycerol. Fifth, CDP-diacylglycerol--glycerol-3-phosphate 3-phosphatidyltransferase synthesizes phosphatidylglycerophosphate (PGP). Sixth, phosphatidylglycerophosphatase and protein-tyrosine phosphatase dephosphorylates PGP to form phosphatidylglycerol (PG). Last, cardiolipin synthase catalyzes the synthesis of cardiolipin by transferring a phosphatidyl group from a second CDP-diacylglycerol to PG. It requires a divalent metal cation cofactor.

Reactions among these elements
1. Dihydroxyacetone phosphate + NADH => Glycerol 3-phosphate + NAD; catalyst: Glycerol-3-phosphate dehydrogenase [NAD(+)], cytoplasmic (Gpd1)
2. Anteisotridecanoyl-CoA + Glycerol 3-phosphate => Coenzyme A + LysoPA(a-13:0/0:0); catalyst: Glycerol-3-phosphate acyltransferase
3. LysoPA(a-13:0/0:0) + Anteisopentacosanoyl-CoA => PA(a-13:0/a-25:0) + Coenzyme A; catalyst: 1-Acyl-sn-glycerol-3-phosphate acyltransferase epsilon
4. Cytidine triphosphate + PA(a-13:0/a-25:0) => Pyrophosphate + CDP-DG(a-13:0/a-25:0); catalyst: Phosphatidate cytidylyltransferase 2
5. CDP-DG(a-13:0/a-25:0) + Glycerol 3-phosphate => PGP(a-13:0/a-25:0) + Cytidine monophosphate; catalyst: CDP-diacylglycerol--glycerol-3-phosphate 3-phosphatidyltransferase, mitochondrial

Proteins
Glycerol-3-phosphate dehydrogenase [NAD(+)], cytoplasmic (Gpd1, P13707); Glycerol-3-phosphate dehydrogenase [NAD(+)], cytoplasmic (Gpd1, Q5DTS5); 1-Acyl-sn-glycerol-3-phosphate acyltransferase epsilon (Agpat5, Q9D1E8); 1-acyl-sn-glycerol-3-phosphate acyltransferase epsilon (Agpat5, Q8CGN6); Phosphatidate cytidylyltransferase 2 (Cds2, Q99L43); Phosphatidate cytidylyltransferase 2 (Cds2, Q6NSU1); CDP-diacylglycerol--glycerol-3-phosphate 3-phosphatidyltransferase, mitochondrial (Pgs1, Q8BHF7); CDP-diacylglycerol--glycerol-3-phosphate 3-phosphatidyltransferase, mitochondrial (Pgs1, Q8R4R7); Phosphatidylglycerophosphatase and protein-tyrosine phosphatase 1 (Ptpmt1, Q66GT5); Phosphatidylglycerophosphatase and protein-tyrosine phosphatase 1 (Ptpmt1, Q9D622); Glycerol-3-phosphate acyltransferase; Cardiolipin synthase

Genes in the diagram
Gpam, Crls1

Metabolites
Anteisopentacosanoyl-CoA; Anteisotridecanoyl-CoA; CDP-DG(a-13:0/a-25:0); CDP-DG(i-19:0/a-21:0); Coenzyme A; Cytidine monophosphate; Cytidine triphosphate; Dihydroxyacetone phosphate; Glycerol 3-phosphate; Hydrogen Ion; LysoPA(a-13:0/0:0); NAD; NADH; PA(a-13:0/a-25:0); PG(16:0/16:0); PGP(a-13:0/a-25:0); Phosphate; Pyrophosphate; Water

References
PMID 3027100, PMID 3755721, PMID 3015943, PMID 1721057, PMID 16682971, PMID 16141072